Lactobacillus aviarius strain UMNLAv13 (Tjmoutinho/Lactobacillus): Pyrimidine metabolism
Organism: Ligilactobacillus aviarius
36 reactions and 30 genes.
The model file names no subsystems; reactions are grouped by the subsystem or pathway that their identifiers have in BiGG, VMH, KEGG or MetaCyc, so a group may be only a fragment of its pathway.

- ATP + CMP + H+ <=> ADP + CDP in the cytosol. ATP:CMP phosphotransferase (EC 2.7.4.14, 2.7.4.25), encoded by 1606__SBML_DOT=SBML_DOT__peg_._1517.
- CDP + trdrd => H2O + dCDP + trdox in the cytosol. 2'-Deoxycytidine diphosphate:oxidized-thioredoxin 2'-oxidoreductase (EC 1.17.4.1), encoded by 1606__SBML_DOT=SBML_DOT__peg_._1203 and 1606__SBML_DOT=SBML_DOT__peg_._1204 and 1606__SBML_DOT=SBML_DOT__peg_._1205.
- ATP + H+ + dCMP <=> ADP + dCDP in the cytosol. ATP:dCMP phosphotransferase (EC 2.7.4.14, 2.7.4.25), encoded by 1606__SBML_DOT=SBML_DOT__peg_._1517.
- NADPH + H+ + trdox <=> NADP + trdrd in the cytosol. NADPH:oxidized-thioredoxin oxidoreductase (EC 1.6.4.5, 1.8.1.9), encoded by 1606__SBML_DOT=SBML_DOT__peg_._399 or 1606__SBML_DOT=SBML_DOT__peg_._550.
- UDP + trdrd => H2O + dUDP + trdox in the cytosol. 2'-Deoxyuridine 5'-diphosphate:oxidized-thioredoxin 2'-oxidoreductase (EC 1.17.4.1), encoded by 1606__SBML_DOT=SBML_DOT__peg_._1203 and 1606__SBML_DOT=SBML_DOT__peg_._1204 and 1606__SBML_DOT=SBML_DOT__peg_._1205.
- ATP + H+ + dUMP <=> ADP + dUDP in the cytosol. ATP:dUMP phosphotransferase (EC 2.7.4.4, 2.7.4.9), encoded by 1606__SBML_DOT=SBML_DOT__peg_._922.
- CTP + trdrd => H2O + dCTP + trdox in the cytosol. 2'-Deoxyuridine 5'-triphosphate:oxydized-thioredoxin 2'-oxidoreductase (EC 1.17.4.2), no gene assigned.
- H2O + H+ + Cytosine => NH3 + Uracil in the cytosol. Cytosine aminohydrolase (EC 3.5.4.1), encoded by 1606__SBML_DOT=SBML_DOT__peg_._269.
- Uracil + ribose-5-phosphate => H2O + Pseudouridine 5'-phosphate in the cytosol. uracil hydro-lyase (adding D-ribose 5-phosphate;pseudouridine-5'-phosphate-forming) (EC 3.2.-.-, 4.2.1.70), encoded by 1606__SBML_DOT=SBML_DOT__peg_._1522 and 1606__SBML_DOT=SBML_DOT__peg_._453 and 1606__SBML_DOT=SBML_DOT__peg_._850.
- Uracil + PRPP => PPi + H+ + UMP in the cytosol. UMP:diphosphate phospho-alpha-D-ribosyltransferase (EC 2.4.2.9), encoded by 1606__SBML_DOT=SBML_DOT__peg_._454 and 1606__SBML_DOT=SBML_DOT__peg_._524.
- GTP + Uridine <=> GDP + H+ + UMP in the cytosol. GTP:uridine 5'-phosphotransferase (EC 2.7.1.48), encoded by 1606__SBML_DOT=SBML_DOT__peg_._478.
- ATP + H+ + UMP <=> ADP + UDP in the cytosol. ATP:UMP phosphotransferase (EC 2.7.4.14, 2.7.4.22, 2.7.4.4), encoded by 1606__SBML_DOT=SBML_DOT__peg_._1040 or 1606__SBML_DOT=SBML_DOT__peg_._922.
- ATP + Uridine <=> ADP + H+ + UMP in the cytosol. ATP:uridine 5'-phosphotransferase (EC 2.7.1.48), encoded by 1606__SBML_DOT=SBML_DOT__peg_._478.
- ITP + Uridine <=> H+ + IDP + UMP in the cytosol. ITP:uridine 5'-phosphotransferase (EC 2.7.1.48), encoded by 1606__SBML_DOT=SBML_DOT__peg_._478.
- ITP + Cytidine <=> CMP + H+ + IDP in the cytosol. ITP:cytidine 5'-phosphotransferase (EC 2.7.1.48), encoded by 1606__SBML_DOT=SBML_DOT__peg_._1517.
- H2O + H+ + dCMP => NH3 + dUMP in the cytosol. dCMP aminohydrolase (EC 3.5.4.12), encoded by 1606__SBML_DOT=SBML_DOT__peg_._678.
- ATP + Deoxyuridine <=> ADP + H+ + dUMP in the cytosol. ATP:deoxyuridine 5'-phosphotransferase (EC 2.7.1.21), encoded by 1606__SBML_DOT=SBML_DOT__peg_._520.
- 5-10-Methylenetetrahydrofolate + dUMP => dTMP + Dihydrofolate in the cytosol. 5,10-Methylenetetrahydrofolate:dUMP C-methyltransferase (EC 2.1.1.45), encoded by 1606__SBML_DOT=SBML_DOT__peg_._1508.
- ATP + Thymidine <=> ADP + H+ + dTMP in the cytosol. ATP:thymidine 5'-phosphotransferase (EC 2.7.1.21), encoded by 1606__SBML_DOT=SBML_DOT__peg_._520.
- ATP + H+ + dTMP <=> ADP + dTDP in the cytosol. ATP:dTMP phosphotransferase (EC 2.7.4.12, 2.7.4.13, 2.7.4.9), encoded by 1606__SBML_DOT=SBML_DOT__peg_._1214.
- PRPP + Orotate => PPi + H+ + Orotidylic acid in the cytosol. Orotidine-5'-phosphate:diphosphate phospho-alpha-D-ribosyl-transferase (EC 2.4.2.10), encoded by 1606__SBML_DOT=SBML_DOT__peg_._461 or 1606__SBML_DOT=SBML_DOT__peg_._446.
- H+ + Orotidylic acid => CO2 + UMP in the cytosol. orotidine-5'-phosphate carboxy-lyase (UMP-forming) (EC 4.1.1.23), encoded by 1606__SBML_DOT=SBML_DOT__peg_._460.
- H2O + S-Dihydroorotate <=> H+ + N-Carbamoyl-L-aspartate in the cytosol. (S)-Dihydroorotate amidohydrolase (EC 3.5.2.3), encoded by 1606__SBML_DOT=SBML_DOT__peg_._456.
- GTP + Cytidine <=> GDP + CMP + H+ in the cytosol. GTP:cytidine 5'-phosphotransferase (EC 2.7.1.-, 2.7.1.48), encoded by 1606__SBML_DOT=SBML_DOT__peg_._478.
- H2O + 2',3'-Cyclic CMP => H+ + 3'-CMP in the cytosol. 2',3'-Cyclic CMP 3'-nucleotidohydrolase (EC 3.1.4.16), encoded by 1606__SBML_DOT=SBML_DOT__peg_._163.
- H2O + 2',3'-Cyclic UMP => H+ + 3'-UMP in the cytosol. 2',3'-Cyclic UMP 3'-nucleotidohydrolase (EC 3.1.4.16), encoded by 1606__SBML_DOT=SBML_DOT__peg_._163.
- H2O + ATP + L-Glutamine + UTP => ADP + Phosphate + L-Glutamate + CTP + 2 H+ in the cytosol. UTP:L-glutamine amido-ligase (ADP-forming) (EC 6.3.4.2), encoded by 1606__SBML_DOT=SBML_DOT__peg_._557.
- ATP + NH3 + UTP <=> ADP + Phosphate + CTP + 2 H+ in the cytosol. UTP:ammonia ligase(ADP-forming) (EC 6.3.4.2), encoded by 1606__SBML_DOT=SBML_DOT__peg_._557.
- H2O + H+ + 5-Methylcytosine => NH3 + Thymine in the cytosol. 5-Methylcytosine aminohydrolase (EC 3.5.4.1), encoded by 1606__SBML_DOT=SBML_DOT__peg_._269.
- H2O + 2 ATP + L-Glutamine + H2CO3 => 2 ADP + Phosphate + L-Glutamate + 2 H+ + Carbamoylphosphate in the cytosol. hydrogen-carbonate:L-glutamine amido-ligase (ADP-forming, carbamate-phosphorylating) (EC 6.3.5.5), encoded by 1606__SBML_DOT=SBML_DOT__peg_._457 and 1606__SBML_DOT=SBML_DOT__peg_._458.
- L-Aspartate + Carbamoylphosphate => Phosphate + H+ + N-Carbamoyl-L-aspartate in the cytosol. Carbamoyl-phosphate:L-aspartate carbamoyltransferase (EC 2.1.3.2), encoded by 1606__SBML_DOT=SBML_DOT__peg_._455.
- ATP + Cytidine <=> ADP + CMP + H+ in the cytosol. ATP:cytidine 5'-phosphotransferase (EC 2.7.1.-, 2.7.1.213, 2.7.1.48), encoded by 1606__SBML_DOT=SBML_DOT__peg_._478.
- UTP + Cytidine <=> UDP + CMP + H+ in the cytosol. UTP:cytidine 5'-phosphotransferase (EC 2.7.1.48), encoded by 1606__SBML_DOT=SBML_DOT__peg_._478.
- H2O + H+ + Deoxycytidine => NH3 + Deoxyuridine in the cytosol. Deoxycytidine aminohydrolase (EC 3.5.4.14, 3.5.4.5), encoded by 1606__SBML_DOT=SBML_DOT__peg_._706.
- H2O + H+ + Cytidine => NH3 + Uridine in the cytosol. Cytidine aminohydrolase (EC 3.5.4.5), encoded by 1606__SBML_DOT=SBML_DOT__peg_._706.
- H2O + dUTP => PPi + 2 H+ + dUMP in the cytosol. dUTP nucleotidohydrolase (EC 3.6.1.19, 3.6.1.23), encoded by 1606__SBML_DOT=SBML_DOT__peg_._605.

Genes: 1606__SBML_DOT=SBML_DOT__peg_._1517, 1606__SBML_DOT=SBML_DOT__peg_._460, 1606__SBML_DOT=SBML_DOT__peg_._269, 1606__SBML_DOT=SBML_DOT__peg_._678, 1606__SBML_DOT=SBML_DOT__peg_._461, 1606__SBML_DOT=SBML_DOT__peg_._446, 1606__SBML_DOT=SBML_DOT__peg_._456, 1606__SBML_DOT=SBML_DOT__peg_._478, 1606__SBML_DOT=SBML_DOT__peg_._163, 1606__SBML_DOT=SBML_DOT__peg_._520, 1606__SBML_DOT=SBML_DOT__peg_._1522, 1606__SBML_DOT=SBML_DOT__peg_._453, 1606__SBML_DOT=SBML_DOT__peg_._850, 1606__SBML_DOT=SBML_DOT__peg_._454, 1606__SBML_DOT=SBML_DOT__peg_._524, 1606__SBML_DOT=SBML_DOT__peg_._557, 1606__SBML_DOT=SBML_DOT__peg_._455, 1606__SBML_DOT=SBML_DOT__peg_._457, 1606__SBML_DOT=SBML_DOT__peg_._458, 1606__SBML_DOT=SBML_DOT__peg_._922, 1606__SBML_DOT=SBML_DOT__peg_._706, 1606__SBML_DOT=SBML_DOT__peg_._1203, 1606__SBML_DOT=SBML_DOT__peg_._1204, 1606__SBML_DOT=SBML_DOT__peg_._1205, 1606__SBML_DOT=SBML_DOT__peg_._1040, 1606__SBML_DOT=SBML_DOT__peg_._605, 1606__SBML_DOT=SBML_DOT__peg_._1214, 1606__SBML_DOT=SBML_DOT__peg_._399, 1606__SBML_DOT=SBML_DOT__peg_._550, 1606__SBML_DOT=SBML_DOT__peg_._1508